One subsystem of Path2Models BMID000000140361, a genome-scale metabolic model of Leptospira interrogans serogroup Icterohaemorrhagiae serovar copenhageni (strain Fiocruz L1-130): 16 reactions and 28 genes.
The model assigns no subsystems; reactions are grouped by the KEGG pathway of their KEGG reaction, so a group may be only a fragment of its pathway. Arrows are two-way because the pipeline did not curate directions.

1. D-fructose-1,6-bisphosphate D-glyceraldehyde-3-phosphate-lyase (glycerone-phosphate-forming), EC 4.1.2.13
   D-fructofuranose 1,6-bisphosphate(4-) ⇌ D-glyceraldehyde 3-phosphate + glycerone phosphate  (intracellular)
   Genes: LIC_RS11405 or MetaCyc_GHQI_2226_MONOMER

2. Sedoheptulose-7-phosphate:D-glyceraldehyde-3-phosphate glycolaldehyde transferase, EC 2.2.1.1
   sedoheptulose 7-phosphate(2-) + D-glyceraldehyde 3-phosphate ⇌ D-xylulose 5-phosphate(2-) + D-ribose 5-phosphate  (intracellular)
   Genes: LIC_RS04710 or LIC_RS06955 or LIC_RS11200 or LIC_RS11205 or MetaCyc_GHQI_913_MONOMER or MetaCyc_GHQI_1353_MONOMER or MetaCyc_GHQI_2187_MONOMER or MetaCyc_GHQI_2188_MONOMER

3. ATP:D-ribose-5-phosphate diphosphotransferase, EC 2.7.6.1
   H(+) + AMP + 5-phosphoribosyl diphosphate ⇌ ATP + D-ribose 5-phosphate  (intracellular)
   Genes: LIC_RS02240 or MetaCyc_GHQI_428_MONOMER

4. D-ribose-5-phosphate aldose-ketose-isomerase, EC 5.3.1.20, 5.3.1.6
   D-ribulose 5-phosphate(2-) ⇌ D-ribose 5-phosphate  (intracellular)
   Genes: rpiB or MetaCyc_GHQI_316_MONOMER

5. D-Ribulose-5-phosphate 3-epimerase, EC 5.1.3.1
   D-xylulose 5-phosphate(2-) ⇌ D-ribulose 5-phosphate(2-)  (intracellular)
   Genes: rpe or MetaCyc_GHQI_1551_MONOMER

6. D-Fructose 6-phosphate:D-glyceraldehyde-3-phosphate glycolaldehyde transferase, EC 2.2.1.1
   D-xylulose 5-phosphate(2-) + D-erythrose 4-phosphate(2-) ⇌ D-glyceraldehyde 3-phosphate + beta-D-fructofuranose 6-phosphate(2-)  (intracellular)
   Genes: LIC_RS04710 or LIC_RS06955 or LIC_RS11200 or LIC_RS11205 or MetaCyc_GHQI_913_MONOMER or MetaCyc_GHQI_1353_MONOMER or MetaCyc_GHQI_2187_MONOMER or MetaCyc_GHQI_2188_MONOMER

7. sedoheptulose-7-phosphate:D-glyceraldehyde-3-phosphate glyceronetransferase, EC 2.2.1.2
   D-erythrose 4-phosphate(2-) + beta-D-fructofuranose 6-phosphate(2-) ⇌ sedoheptulose 7-phosphate(2-) + D-glyceraldehyde 3-phosphate  (intracellular)
   Genes: fsa or MetaCyc_GHQI_1648_MONOMER

8. D-glyceraldehyde 3-phosphate:NADP+ oxidoreductase, EC 1.2.1.9
   H2O + NADP(+) + D-glyceraldehyde 3-phosphate ⇌ 2 H(+) + 3-phospho-D-glycerate + NADPH  (intracellular)
   Genes: MetaCyc_GHQI_2082_MONOMER

9. ATP:D-fructose-6-phosphate 1-phosphotransferase, EC 2.7.1.11
   H(+) + D-fructofuranose 1,6-bisphosphate(4-) + ADP ⇌ ATP + beta-D-fructofuranose 6-phosphate(2-)  (intracellular)
   Genes: LIC_RS18435 or fbp or MetaCyc_GHQI_3572_MONOMER

10. D-Fructose-1,6-bisphosphate 1-phosphohydrolase, EC 3.1.3.11
   H2O + D-fructofuranose 1,6-bisphosphate(4-) ⇌ beta-D-fructofuranose 6-phosphate(2-) + phosphate  (intracellular)
   Genes: fbp or LIC_RS18435 or MetaCyc_GHQI_1701_MONOMER

11. alpha-D-Glucose 6-phosphate ketol-isomerase, EC 5.3.1.9
   beta-D-fructofuranose 6-phosphate(2-) ⇌ alpha-D-glucose 6-phosphate(2-)  (intracellular)
   Genes: LIC_RS15980 or MetaCyc_GHQI_3096_MONOMER

12. alpha-D-Glucose 6-phosphate ketol-isomerase, EC 5.1.3.15, 5.3.1.9
   alpha-D-glucose 6-phosphate(2-) ⇌ beta-D-glucose 6-phosphate(2-)  (intracellular)
   Genes: LIC_RS15980

13. D-glucose-6-phosphate:NADP+ 1-oxidoreductase, EC 1.1.1.49
   H(+) + 6-O-phosphono-D-glucono-1,5-lactone + NADPH ⇌ NADP(+) + beta-D-glucose 6-phosphate(2-)  (intracellular)

14. ADP:D-fructose-6-phosphate 1-phosphotransferase, EC 2.7.1.146
   H(+) + AMP + D-fructofuranose 1,6-bisphosphate(4-) ⇌ ADP + beta-D-fructofuranose 6-phosphate(2-)  (intracellular)
   Genes: fbp or LIC_RS18435

15. 6-Phospho-D-glucono-1,5-lactone lactonohydrolase, EC 3.1.1.31
   H2O + 6-O-phosphono-D-glucono-1,5-lactone ⇌ H(+) + 6-phosphonatooxy-D-gluconate  (intracellular)
   Genes: pgl or MetaCyc_GHQI_2154_MONOMER

16. ATP:(R)-glycerate 2-phosphotransferase, EC 2.7.1.165, 2.7.1.31
   H(+) + 2-phospho-D-glycerate + ADP ⇌ D-glycerate + ATP  (intracellular)
   Genes: MetaCyc_GHQI_1443_MONOMER

Genes: LIC_RS11405, MetaCyc_GHQI_2226_MONOMER, LIC_RS18435, fbp, MetaCyc_GHQI_3572_MONOMER, MetaCyc_GHQI_1701_MONOMER, LIC_RS15980, MetaCyc_GHQI_3096_MONOMER, LIC_RS02240, MetaCyc_GHQI_428_MONOMER, LIC_RS04710, LIC_RS06955, LIC_RS11200, LIC_RS11205, MetaCyc_GHQI_913_MONOMER, MetaCyc_GHQI_1353_MONOMER, MetaCyc_GHQI_2187_MONOMER, MetaCyc_GHQI_2188_MONOMER, rpiB, MetaCyc_GHQI_316_MONOMER, rpe, MetaCyc_GHQI_1551_MONOMER, pgl, MetaCyc_GHQI_2154_MONOMER, fsa, MetaCyc_GHQI_1648_MONOMER, MetaCyc_GHQI_1443_MONOMER, MetaCyc_GHQI_2082_MONOMER

Subsystem: Pentose phosphate pathway